SRR9205875.asm1 (Gibbons-Lab/2021_microbiome_course_data): Exchange and demand reactions
Organism: an organism or community that the file does not name
274 reactions.

Boundary reactions, cytosol, leaves the system: P-Cresol; S-Adenosyl-4-methylthio-2-oxobutanoate.
Boundary reactions, extracellular space, both ways: (S)-Propane-1,2-diol; 1,4-alpha-D-glucan; 1,5-Diaminopentane; 2',3'-Cyclic AMP; 2',3'-Cyclic CMP; 2',3'-Cyclic GMP; 2',3'-Cyclic UMP; 2,5-diketo-D-gluconate; 2-Aminoethylphosphonate; N 2 methyl 3 5 dinitrophenyl 4 methyl 3 5 dinitroaniline; 2 methylpropanoic acid; D-Glycerate 2-phosphate; N N bis 3 5 dinitrotolyl amine; 3 AMP; 3 CMP; 3 methylbutanoic acid; 3-Phospho-D-glycerate; 3 UMP; 4-Aminobutanoate; 4-Amino-5-hydroxymethyl-2-methylpyrimidine; 4-Hydroxy-benzyl alcohol; Trans 4 Hydroxy L proline; 5'-deoxyribose; 5-Methylthio-D-ribose; L-alanine-L-glutamate; Alpha L Arabinan; 3 Hydroxy 4Z decenic acid; 3 Hydroxypentanoic acid; L Arabinitol; L Arabinitol; Acetaldehyde; N-Acetyl-D-glucosamine; N-Acetyl-L-glutamate; N-Acetyl-D-mannosamine; N-Acetylmuramate; N-Acetylneuraminate; R Acetoin; Adenine; 2-Oxoglutarate; Beta-Alanine; Ala L asp L; Ala L glu L; Ala-L-Thr-L; D-Alanine; L-Alanine; Ala-Gln; Ala-His; Ala-Leu; L-alanylglycine; Alginate 5 units of D mannuronate completelly acetylated; N-Acetyl-D-glucosamine(anhydrous)N-Acetylmuramic acid; D Arabinose; L-Arabinose; Alpha-L-Arabinan (3 subunits); Arbutin 6-phosphate; Arbutin; L-Arginine; L-Asparagine; L-Aspartate; Biotin; Benzoate; Calcium; L-Carnosine; Cellobiose; Cys Gly; Choline; Choline sulfate; Citrate; Chloride; Carboxymycobactin T (R=8 carbon, final carbon is carboxyl group); CO2; Carbon monoxide; Co2+; 4-Cresol; Copper; L-Cysteine; DAMP; Decanoate (n-C10:0); DCMP; Dextrin; DGMP; 4,5-dihydroxy-2,3-pentanedione; Diacetyl; DIMP C10H12N4O7P; Deoxyribose; DTMP; DUMP; 1-deoxy-D-xylulose; Enterochelin; D-Fructose 6-phosphate; Formaldehyde; Fe2+; Iron (Fe3+); Fe(III)dicitrate; Ferrypyoverdine P putida KT2440 specific; Fe-enterobactin; Folate; D-Fructose; L-fuculose; Fumarate; Sn-Glycero-3-phosphocholine; Glycerophosphoglycerol; Glycerophosphoserine; D-Glucose 6-phosphate; Beta D-Galactose; D-Galactose; D-Galactarate; D Galactarate; Galactomannan(n=4 repeat units mannose, alpha-1,4 man); Galactomannan(n=6 repeat units mannose, alpha-1,4 man); Galactitol; D-Galacturonate; D-Glucosamine 6-phosphate; D-Glucosamine; D-Glucose; Alpha D-glucose; Glucomannan (n=4 repeat units, glc beta-1,4 man); Glucomannan (n=6 repeat units, glc beta-1,4 man); D-Glucarate; D-Glucuronate; L-Glutamine; L-Glutamate; Beta-1,3/1,4-glucan (Barley, n=4, Glc beta1->3,4 Glc); Beta-1,3/1,4-glucan (Barley, n=6, Glc beta1->3,4 Glc); Gly asn L; Gly asp L; Gly-Cys; Glycine; Gly-Gln; Gly glu L; Gly-Leu; Gly-Met; Gly-Phe; Gly pro L C7H12N2O3; Gly-Tyr; D-Glyceraldehyde; Glycine betaine; Glycerol 2-phosphate; Glycerol 3-phosphate; Glycerol; Glycolate; Glycine-glycine-glutamine tripeptide; Reduced glutathione; Guanine; H2O; Hydrogen sulfide; H+; Bicarbonate; Hexanesulfonate; L-Histidine.
Boundary reactions, extracellular space, both ways: L-Homoserine; Hexanoate (n-C6:0); Isobutanol; L-Isoleucine; Indole; Myo-Inositol; Iron bound extracellular staphyloferrin A; Iron bound extracellular staphyloferrin B; Potassium; L-Lactate; Lactose; L-Leucine; Laminaribiose; L-Lysine; Lysine-glutamine-glycine tripeptide; L-Lyxose; M-Xylene; D-Malate; L-Malate; Maltose; Maltoheptaose; Maltohexaose; Maltotriose; Maltotetraose; D-Mannose 6-phosphate; D-Mannose; Mannobiose (beta-1,4); Mannotriose (beta-1,4); Mannotetraose; Melibiose; Methanol; Met L ala L C8H16N2O3S; D-Methionine; L-Methionine; 1-O-methyl-Beta-D-glucuronate; L methionine R oxide; L Methionine S oxide; L-methionine-R-sulfoxide; L-Methionine Sulfoxide; Magnesium; Manganese; D-Mannitol; Molybdate; Methanesulfonate; Nitrous oxide; Ammonium; Nitrate; Nitric oxide; O2; Octadecenoate (n-C18:1); Octanoate (n-C8:0); Ornithine; Oxalate; P-methyltoluene; Phenylacetaldehyde; Phenylethyl alcohol; Phenethylamine; Phosphoenolpyruvate; L-Phenylalanine; Protoheme; Phosphate; Pimelate; Propanoyl phosphate; Diphosphate; Phosphonate; L-Proline; L-Prolinylglycine; Proline-histidine-glutamine tripeptide; O-Phospho-L-serine; Pentanoate; Putrescine; Pyoverdine P putida specific; Quinate; Alpha-D-Ribose 5-phosphate; Raffinose; D-Ribose; Riboflavin C17H20N4O6; L-Rhamnose; Sulfur; Salicylate; Salmochelin-S4; Salmochelin-S4-Fe-III; D-Sorbitol; Selenate; D-Serine; L-Serine; Serine-glutamine-glycine tripeptide; Shikimate; Selenite; Sulfite; Sulfate; Spermidine; Staphyloferrin A; Staphyloferrin B; Succinate; Sucrose; D-tartrate; Taurine; Thiamin; L-Threonine; Thymine; 2 4 6 Trinitrotoluene; Toluene; Trehalose; L-Tryptophan; Thiosulfate; L-Tyrosine; Undecaprenyl diphosphate; Undecaprenyl phosphate; UDPglucose; Uracil; Urate; Urea; L-Valine; Xanthine; Xanthosine 5'-phosphate; Xylotriose; D-Xylose; Xylan (4 backbone units, 1 glcur side chain); Xylan (8 backbone units, 2 glcur side chain); Xylobiose; Zinc.